One subsystem of AGORA2 Salmonella enterica subsp enterica serovar Agona str 35 H 08, a genome-scale metabolic model of Salmonella enterica subsp enterica serovar Agona str 35 H 08, version 2.01: 11 reactions and 2 genes.

reaction | equation | compartment | EC | gene rule | PMID
5-aminosalicylic acid acetylation | 5-Aminosalicylic Acid (Mesalamine) + Acetyl-CoA => N-Acetyl-5-Aminosalicylic Acid + CoA | cytosol | - | 1265669.3.3709_48.peg | -
Chloramphenicol Microbiota nitroreduction, periplasmatic | Chloramphenicol [periplasm] + H+ [cytosol] + NADPH [cytosol] <=> H2O [cytosol] + NADP+ [cytosol] + Nitrosochloramphenicol [periplasm] | several | - | - | -
Cytochrome Cbb3 oxidase (Ubiquinol), periplasmatic | 4 H+ [cytosol] + 0.5 O2 [cytosol] + Ubiquinol-8 [cytosol] => H2O [cytosol] + 4 H+ [periplasm] + Ubiquinone-8 [cytosol] | several | - | - | -
Clonazepam Microbiota nitroreduction, periplasmatic | Clonazepam [periplasm] + 3 H+ [cytosol] + 3 NADPH [cytosol] <=> 7-Aminoclonazepam [periplasm] + 2 H2O [cytosol] + 3 NADP+ [cytosol] | several | - | - | -
Cytosine Deaminase (5-Fluorocytosine) | 5-Fluorocytosine + H2O + H+ => 5-Fluorouracil + Ammonium | cytosol | - | 1265669.3.1985.peg | -
H+/K+ Gastric/Non-Gastric P-ATPase And ABC ATPase, periplasmatic | ATP [cytosol] + H2O [cytosol] + potassium [periplasm] => ADP [cytosol] + H+ [periplasm] + potassium [cytosol] + phosphate [cytosol] | several | 3.6.3.10, 3.6.3.12 | - | -
5-aminosalicylic acid acetylation | Acetyl-CoA + Isoniazid <=> N-Acetylisoniazid + CoA | cytosol | - | 1265669.3.3709_48.peg | -
Nitrazepam Microbiota nitroreduction, periplasmatic | 3 H+ [periplasm] + 3 NADPH [cytosol] + Nitrazepam, Benzalin, Neozepam [periplasm] <=> 7-Amino Nitrozepam [periplasm] + 2 H2O [periplasm] + 3 NADP+ [cytosol] | several | - | - | -
Selenate reductase (2-demethylmenaquinone), periplasmatic | 2-Demethylmenaquinol 8 [cytosol] + selenate [periplasm] => 2-Demethylmenaquinone 8 [cytosol] + H2O [periplasm] + selenite [periplasm] | several | - | - | -
Selenate reductase (Menaquinol), periplasmatic | Menaquinol 8 [cytosol] + selenate [periplasm] => H2O [periplasm] + Menaquinone 8 [cytosol] + selenite [periplasm] | several | - | - | -
NAD(P) transhydrogenase, periplasmatic | 2 H+ [periplasm] + NADH [cytosol] + NADP+ [cytosol] => 2 H+ [cytosol] + NAD+ [cytosol] + NADPH [cytosol] | several | 1.6.1.1 | - | -

Subsystem: Drug metabolism